Alternate carbon metabolism in Saccharomyces cerevisiae S288C
Subsystem of Model Exported from COBRA Toolbox (hongzhonglu/yeast_GEM_multi_omics_analysis), a genome-scale metabolic model of Saccharomyces cerevisiae S288C. It holds 7 reactions and 4 genes.

1. 2-Deoxy-D-glucose 6-phosphate phosphohydrolase
   H2O + 2-deoxy-D-glucose 6-phosphate <=> phosphate + 2-deoxy-D-glucose  (cytoplasm)
   Genes: DOG2 or DOG1
   Note: added after new annotation (PR #142)

2. 4-nitrophenyl phosphate phosphohydrolase
   H2O + 4-nitrophenyl phosphate <=> H+ + phosphate + 4-nitrophenol  (cytoplasm)
   Genes: PHO13
   Note: added after new annotation (PR #142)

3. beta-glucosidase (methyl-alpha-D-glucoside)
   H2O + methyl alpha-D-glucopyranoside <=> D-glucose + methanol  (cytoplasm)

4. arabinose reductase (D-arabinose)
   D-arabinose + H+ + NADPH => NADP(+) + D-arabinitol  (cytoplasm)
   Note: added after the Biolog update (PR #149); D-arabinose_C Source

5. D-arabinose 1-dehydrogenase (NADP)
   D-arabinose + NADP(+) => D-arabinono-1,4-lactone + H+ + NADPH  (cytoplasm)
   Genes: ARA1

6. Carboxylic ester hydrolases
   acetate + H+ + Hydroquinone => H2O + 4-hydroxyphenyl acetate  (cytoplasm)
   Note: metabolites observed in metabolomics data (PR #156)

7. 3-oxopropanoate carboxy-lyase
   H+ + 3-oxopropanoate => acetaldehyde + carbon dioxide  (cytoplasm)
   Note: metabolites observed in metabolomics data (PR #156)